AGORA2 Streptococcus agalactiae GB00588: Transport, extracellular (part 1 of 3)
Organism: Streptococcus agalactiae GB00588
463 reactions and 128 genes.

- 1-hydroxy S-ibuprofen-glucuronide [extracellular space] + H+ [extracellular space] -> 1-hydroxy S-ibuprofen-glucuronide [cytosol] + H+ [cytosol]. Glucuronate transport in via proton symport (in),1-hydroxy S-ibuprofen-glucuronide, no gene assigned.
- 1-hydroxy S-ibuprofen [cytosol] -> 1-hydroxy S-ibuprofen [extracellular space]. beta-glucuronidase reaction product export,1-hydroxy S-ibuprofen, no gene assigned.
- 1-OH-midazolam-glucuronide [extracellular space] + H+ [extracellular space] -> 1-OH-midazolam-glucuronide [cytosol] + H+ [cytosol]. Glucuronate transport in via proton symport 1-OH-midazolam-glucuronide, no gene assigned.
- 1-OH-midazolam [cytosol] -> 1-OH-midazolam [extracellular space]. beta-glucuronidase reaction product export 1-OH-midazolam, no gene assigned.
- 2-hydroxy-atorvastatin-acyl-glucuronide [extracellular space] + H+ [extracellular space] -> 2-hydroxy-atorvastatin-acyl-glucuronide [cytosol] + H+ [cytosol]. Glucuronate transport in via proton symport 2-hydroxy-atorvastatin-acyl-glucuronide, no gene assigned.
- 2-hydroxy-atorvastatin-acid / ortho-hydroxy-atorvastatin acid [cytosol] -> 2-hydroxy-atorvastatin-acid / ortho-hydroxy-atorvastatin acid [extracellular space]. beta-glucuronidase reaction product export 2-hydroxy-atorvastatin-acid / ortho-hydroxy-atorvastatin acid, no gene assigned.
- 2-hydroxy-atorvastatin-lactone-glucuronide [extracellular space] + H+ [extracellular space] -> 2-hydroxy-atorvastatin-lactone-glucuronide [cytosol] + H+ [cytosol]. Glucuronate transport in via proton symport 2-hydroxy-atorvastatin-lactone-glucuronide, no gene assigned.
- 2-hydroxy-atorvastatin-lactone / ortho-hydroxy-atorvastatin lactone [cytosol] -> 2-hydroxy-atorvastatin-lactone / ortho-hydroxy-atorvastatin lactone [extracellular space]. beta-glucuronidase reaction product export 2-hydroxy-atorvastatin-lactone / ortho-hydroxy-atorvastatin lactone, no gene assigned.
- 2-hydroxy S-ibuprofen-glucuronide [extracellular space] + H+ [extracellular space] -> 2-hydroxy S-ibuprofen-glucuronide [cytosol] + H+ [cytosol]. Glucuronate transport in via proton symport (in),2-hydroxy S-ibuprofen-glucuronide, no gene assigned.
- 2-hydroxy-S-ibuprofen [cytosol] -> 2-hydroxy-S-ibuprofen [extracellular space]. beta-glucuronidase reaction product export,2-hydroxy-S-ibuprofen, no gene assigned.
- 2-Hydroxy Carbamazepine Glucuronide [extracellular space] + H+ [extracellular space] -> 2-Hydroxy Carbamazepine Glucuronide [cytosol] + H+ [cytosol]. Glucuronate transport in via proton symport 2-Hydroxy Carbamazepine Glucuronide, no gene assigned.
- 2-Hydroxycarbamazepine [cytosol] -> 2-Hydroxycarbamazepine [extracellular space]. beta-glucuronidase reaction product export 2-Hydroxycarbamazepine, no gene assigned.
- 2-Hydroxymetronidazole Glucuronide [extracellular space] + H+ [extracellular space] -> 2-Hydroxymetronidazole Glucuronide [cytosol] + H+ [cytosol]. Glucuronate transport in via proton symport 2-Hydroxymetronidazole Glucuronide, no gene assigned.
- 2-Hydroxymetronidazole [cytosol] -> 2-Hydroxymetronidazole [extracellular space]. beta-glucuronidase reaction product export 2-Hydroxymetronidazole, no gene assigned.
- 3-hydroxy S-ibuprofen-glucuronide [extracellular space] + H+ [extracellular space] -> 3-hydroxy S-ibuprofen-glucuronide [cytosol] + H+ [cytosol]. Glucuronate transport in via proton symport (in),3-hydroxy S-ibuprofen-glucuronide, no gene assigned.
- 3-hydroxy S-ibuprofen [cytosol] -> 3-hydroxy S-ibuprofen [extracellular space]. beta-glucuronidase reaction product export,3-hydroxy S-ibuprofen, no gene assigned.
- 3-methoxy-acetaminophen [cytosol] -> 3-methoxy-acetaminophen [extracellular space]. beta-glucuronidase reaction product export 3-methoxy-acetaminophen, no gene assigned.
- 3-Hydroxy Carbamazepine Glucuronide [extracellular space] + H+ [extracellular space] -> 3-Hydroxy Carbamazepine Glucuronide [cytosol] + H+ [cytosol]. Glucuronate transport in via proton symport 3-Hydroxy Carbamazepine Glucuronide, no gene assigned.
- 3-Hydroxycarbamazepine [cytosol] -> 3-Hydroxycarbamazepine [extracellular space]. beta-glucuronidase reaction product export 3-Hydroxycarbamazepine, no gene assigned.
- 3-Hydroxydesloratadine Glucuronide [extracellular space] + H+ [extracellular space] -> 3-Hydroxydesloratadine Glucuronide [cytosol] + H+ [cytosol]. Glucuronate transport in via proton symport 3-Hydroxydesloratadine Glucuronide, no gene assigned.
- 3-Hydroxydesloratadine [cytosol] -> 3-Hydroxydesloratadine [extracellular space]. beta-glucuronidase reaction product export 3-Hydroxydesloratadine, no gene assigned.
- 3-Hydroxy N-Desethylamiodarone Glucuronide (3-Hydroxy_MDEA_Glc) (M15) [extracellular space] + H+ [extracellular space] -> 3-Hydroxy N-Desethylamiodarone Glucuronide (3-Hydroxy_MDEA_Glc) (M15) [cytosol] + H+ [cytosol]. Glucuronate transport in via proton symport 3-Hydroxy N-Desethylamiodarone Glucuronide (3-Hydroxy_MDEA_Glc) (M15), no gene assigned.
- 3-Hydroxy N-Desethylamiodarone (3-Hydroxy_MDEA) (M8) [cytosol] -> 3-Hydroxy N-Desethylamiodarone (3-Hydroxy_MDEA) (M8) [extracellular space]. beta-glucuronidase reaction product export 3-Hydroxy N-Desethylamiodarone (3-Hydroxy_MDEA) (M8), no gene assigned.
- 3-Hydroxymorphinan O-Glucuronide [extracellular space] + H+ [extracellular space] -> 3-Hydroxymorphinan O-Glucuronide [cytosol] + H+ [cytosol]. Glucuronate transport in via proton symport 3-Hydroxymorphinan O-Glucuronide, no gene assigned.
- 3-Hydroxymorphinan [cytosol] -> 3-Hydroxymorphinan [extracellular space]. beta-glucuronidase reaction product export 3-Hydroxymorphinan, no gene assigned.
- 4-Dehydroxytempol 1-O-Glucuronide [extracellular space] + H+ [extracellular space] -> 4-Dehydroxytempol 1-O-Glucuronide [cytosol] + H+ [cytosol]. Glucuronate transport in via proton symport 4-Dehydroxytempol 1-O-Glucuronide, no gene assigned.
- 4-Dehydroxytempol [cytosol] -> 4-Dehydroxytempol [extracellular space]. beta-glucuronidase reaction product export 4-Dehydroxytempol, no gene assigned.
- 4-OH-midazolam-glucuronide [extracellular space] + H+ [extracellular space] -> 4-OH-midazolam-glucuronide [cytosol] + H+ [cytosol]. Glucuronate transport in via proton symport 4-OH-midazolam-glucuronide, no gene assigned.
- 4-OH-midazolam [cytosol] -> 4-OH-midazolam [extracellular space]. beta-glucuronidase reaction product export 4-OH-midazolam, no gene assigned.
- 4-Hydroxydiclofenac Glucuronide [extracellular space] + H+ [extracellular space] -> 4-Hydroxydiclofenac Glucuronide [cytosol] + H+ [cytosol]. Glucuronate transport in via proton symport 4-Hydroxydiclofenac Glucuronide, no gene assigned.
- 4-Hydroxydiclofenac [cytosol] -> 4-Hydroxydiclofenac [extracellular space]. beta-glucuronidase reaction product export 4-Hydroxydiclofenac, no gene assigned.
- 4-Hydroxybenzyl Ketoprofen Glucuronide [extracellular space] + H+ [extracellular space] -> 4-Hydroxybenzyl Ketoprofen Glucuronide [cytosol] + H+ [cytosol]. Glucuronate transport in via proton symport 4-Hydroxybenzyl Ketoprofen Glucuronide, no gene assigned.
- 4-Hydroxybenzyl Ketoprofen [cytosol] -> 4-Hydroxybenzyl Ketoprofen [extracellular space]. beta-glucuronidase reaction product export 4-Hydroxybenzyl Ketoprofen, no gene assigned.
- 4-Hydroxy Levamisole Glucuronide [extracellular space] + H+ [extracellular space] -> 4-Hydroxy Levamisole Glucuronide [cytosol] + H+ [cytosol]. Glucuronate transport in via proton symport 4-Hydroxy Levamisole Glucuronide, no gene assigned.
- 4-Hydroxy Levamisole (M1) [cytosol] -> 4-Hydroxy Levamisole (M1) [extracellular space]. beta-glucuronidase reaction product export 4-Hydroxy Levamisole (M1), no gene assigned.
- 4-Hydroxymethamphetamine Glucuronide [extracellular space] + H+ [extracellular space] -> 4-Hydroxymethamphetamine Glucuronide [cytosol] + H+ [cytosol]. Glucuronate transport in via proton symport 4-Hydroxymethamphetamine Glucuronide, no gene assigned.
- 4-Hydroxymethamphetamine [cytosol] -> 4-Hydroxymethamphetamine [extracellular space]. beta-glucuronidase reaction product export 4-Hydroxymethamphetamine, no gene assigned.
- 4-Hydroxypropranolol Glucuronide [extracellular space] + H+ [extracellular space] -> 4-Hydroxypropranolol Glucuronide [cytosol] + H+ [cytosol]. Glucuronate transport in via proton symport 4-Hydroxypropranolol Glucuronide, no gene assigned.
- 4-Hydroxypropanolol [cytosol] -> 4-Hydroxypropanolol [extracellular space]. beta-glucuronidase reaction product export 4-Hydroxypropanolol, no gene assigned.
- 4-Hydroxy Triazolam Glucuronide [extracellular space] + H+ [extracellular space] -> 4-Hydroxy Triazolam Glucuronide [cytosol] + H+ [cytosol]. Glucuronate transport in via proton symport 4-Hydroxy Triazolam Glucuronide, no gene assigned.
- 4-Hydroxytriazolam [cytosol] -> 4-Hydroxytriazolam [extracellular space]. beta-glucuronidase reaction product export 4-Hydroxytriazolam, no gene assigned.
- 4-Hydroxyvoriconazole Glucuronide [extracellular space] + H+ [extracellular space] -> 4-Hydroxyvoriconazole Glucuronide [cytosol] + H+ [cytosol]. Glucuronate transport in via proton symport 4-Hydroxyvoriconazole Glucuronide, no gene assigned.
- 4-Hydroxyvoriconazole [cytosol] -> 4-Hydroxyvoriconazole [extracellular space]. beta-glucuronidase reaction product export 4-Hydroxyvoriconazole, no gene assigned.
- 5-hydroxy-fluvastatin-glucuronide [extracellular space] + H+ [extracellular space] -> 5-hydroxy-fluvastatin-glucuronide [cytosol] + H+ [cytosol]. Glucuronate transport in via proton symport 5-hydroxy-fluvastatin-glucuronide, no gene assigned.
- 5-hydroxy-fluvastatin [cytosol] -> 5-hydroxy-fluvastatin [extracellular space]. beta-glucuronidase reaction product export 5-hydroxy-fluvastatin, no gene assigned.
- 5-Hydroxy-Sulfapyridine-O-Glucuronide [extracellular space] + H+ [extracellular space] -> 5-Hydroxy-Sulfapyridine-O-Glucuronide [cytosol] + H+ [cytosol]. Glucuronate transport in via proton symport 5-Hydroxy-Sulfapyridine-O-Glucuronide, no gene assigned.
- 5-Hydroxy-Sulfapyridine [cytosol] -> 5-Hydroxy-Sulfapyridine [extracellular space]. beta-glucuronidase reaction product export 5-Hydroxy-Sulfapyridine, no gene assigned.
- 6-beta-OH-gliclazide-glucuronide [extracellular space] + H+ [extracellular space] -> 6-beta-OH-gliclazide-glucuronide [cytosol] + H+ [cytosol]. Glucuronate transport in via proton symport 6-beta-OH-gliclazide-glucuronide, no gene assigned.
- 6-beta-OH-gliclazide [cytosol] -> 6-beta-OH-gliclazide [extracellular space]. beta-glucuronidase reaction product export 6-beta-OH-gliclazide, no gene assigned.
- 6-hydroxy-fluvastatin-glucuronide [extracellular space] + H+ [extracellular space] -> 6-hydroxy-fluvastatin-glucuronide [cytosol] + H+ [cytosol]. Glucuronate transport in via proton symport 6-hydroxy-fluvastatin-glucuronide, no gene assigned.
- 6-hydroxy-fluvastatin [cytosol] -> 6-hydroxy-fluvastatin [extracellular space]. beta-glucuronidase reaction product export 6-hydroxy-fluvastatin, no gene assigned.
- 7-beta-OH-gliclazide-glucuronide [extracellular space] + H+ [extracellular space] -> 7-beta-OH-gliclazide-glucuronide [cytosol] + H+ [cytosol]. Glucuronate transport in via proton symport (in),7-beta-OH-gliclazide-glucuronide, no gene assigned.
- 7-beta-OH-gliclazide [cytosol] -> 7-beta-OH-gliclazide [extracellular space]. beta-glucuronidase reaction product export,7-beta-OH-gliclazide, no gene assigned.
- 7-hydroxy-Efavirenz Glucuronide [extracellular space] + H+ [extracellular space] -> 7-hydroxy-Efavirenz Glucuronide [cytosol] + H+ [cytosol]. Glucuronate transport in via proton symport 7-hydroxy-Efavirenz Glucuronide, no gene assigned.
- 7-hydroxy-Efavirenz [cytosol] -> 7-hydroxy-Efavirenz [extracellular space]. beta-glucuronidase reaction product export 7-hydroxy-Efavirenz, no gene assigned.
- 8,14-Dihydroxyefavirenz Glucuronide [extracellular space] + H+ [extracellular space] -> 8,14-Dihydroxyefavirenz Glucuronide [cytosol] + H+ [cytosol]. Glucuronate transport in via proton symport 8 14-Dihydroxyefavirenz Glucuronide, no gene assigned.
- 8,14-Dihydroxyefavirenz [cytosol] -> 8,14-Dihydroxyefavirenz [extracellular space]. beta-glucuronidase reaction product export 8 14-Dihydroxyefavirenz, no gene assigned.
- 8-hydroxy-Efavirenz Glucuronide [extracellular space] + H+ [extracellular space] -> 8-hydroxy-Efavirenz Glucuronide [cytosol] + H+ [cytosol]. Glucuronate transport in via proton symport 8-hydroxy-Efavirenz Glucuronide, no gene assigned.
- 8-hydroxy-Efavirenz [cytosol] -> 8-hydroxy-Efavirenz [extracellular space]. beta-glucuronidase reaction product export 8-hydroxy-Efavirenz, no gene assigned.
- Acetaldehyde [extracellular space] <-> Acetaldehyde [cytosol]. Acetaldehyde Reversible Transport, no gene assigned.
- N-acetyl-D-glucosamine [extracellular space] + H+ [extracellular space] -> N-acetyl-D-glucosamine [cytosol] + H+ [cytosol]. N-acetylglucosamine transport via proton symport irreversible, no gene assigned.
- N-acetyl-D-glucosamine [extracellular space] + Phosphoenolpyruvate [cytosol] -> N-acetyl-D-glucosamine 6-phosphate(2-) [cytosol] + Pyruvate [cytosol]. N-Acetyl-D-glucosamine transport via PEP:Pyr PTS (EC 2.7.1.69), encoded by unknown genes and SAG0331_RS111285.
- Acetaminophen glucuronide [extracellular space] + H+ [extracellular space] -> Acetaminophen glucuronide [cytosol] + H+ [cytosol]. Glucuronate transport in via proton symport Acetaminophen glucuronide, no gene assigned.
- Acetaminophen Glucuronide [extracellular space] + H+ [extracellular space] -> Acetaminophen Glucuronide [cytosol] + H+ [cytosol]. Glucuronate transport in via proton symport Acetaminophen Glucuronide, no gene assigned.
- acetaminophen/ paracetamol [cytosol] -> acetaminophen/ paracetamol [extracellular space]. beta-glucuronidase reaction product export Acetaminophen, no gene assigned.
- N-acetylneuraminate [extracellular space] + ATP [cytosol] + H2O [cytosol] -> N-acetylneuraminate [cytosol] + ADP [cytosol] + H+ [cytosol] + phosphate [cytosol]. N-acetylneuraminic acid uptake via ABC transporter, no gene assigned.
- (R)-Acetoin [extracellular space] <-> (R)-Acetoin [cytosol]. R acetoin diffusion, no gene assigned.
- Acetyl 4-Aminobenzoylglycine Glucuronide [extracellular space] + H+ [extracellular space] -> Acetyl 4-Aminobenzoylglycine Glucuronide [cytosol] + H+ [cytosol]. Glucuronate transport in via proton symport Acetyl 4-Aminobenzoylglycine Glucuronide, no gene assigned.
- Acetyl 4-Aminobenzoylglycine [cytosol] -> Acetyl 4-Aminobenzoylglycine [extracellular space]. beta-glucuronidase reaction product export Acetyl 4-Aminobenzoylglycine, no gene assigned.
- Acetate [extracellular space] <-> Acetate [cytosol]. acetate transporter, no gene assigned.
- Adenosylcobalamin [extracellular space] + ATP [cytosol] + H2O [cytosol] -> Adenosylcobalamin [cytosol] + ADP [cytosol] + H+ [cytosol] + phosphate [cytosol]. Adenosylcobalamin transport via ABC system, encoded by 1154922.3.1832_58.peg.
- L-alanyl-L-aspartate [extracellular space] + ATP [cytosol] + H2O [cytosol] -> ADP [cytosol] + L-alanyl-L-aspartate [cytosol] + H+ [cytosol] + phosphate [cytosol]. L-alanyl-L-aspartate transport via ABC system, encoded by SAG0331_RS117405 or (SAG0331_RS117415 or SAG0331_RS113675) or (SAG0331_RS113670 or SAG0331_RS117410) or (SAG0331_RS115695 or SAG0331_RS117425).
- L-alanyl-L-glutamine [extracellular space] + ATP [cytosol] + H2O [cytosol] -> ADP [cytosol] + L-alanyl-L-glutamine [cytosol] + H+ [cytosol] + phosphate [cytosol]. L-alanyl-L-glutamine transport via ABC system, encoded by SAG0331_RS117405 or (SAG0331_RS117415 or SAG0331_RS113675) or (SAG0331_RS117410 or SAG0331_RS113670) or (SAG0331_RS115695 or SAG0331_RS117425).
- L-alanyl-L-glutamate [extracellular space] + ATP [cytosol] + H2O [cytosol] -> ADP [cytosol] + L-alanyl-L-glutamate [cytosol] + H+ [cytosol] + phosphate [cytosol]. L-alanyl-L-glutamate transport via ABC system, encoded by SAG0331_RS117405 or (SAG0331_RS117415 or SAG0331_RS113675) or (SAG0331_RS117410 or SAG0331_RS113670) or (SAG0331_RS115695 or SAG0331_RS117425).
- L-alanylglycine [extracellular space] + ATP [cytosol] + H2O [cytosol] -> ADP [cytosol] + L-alanylglycine [cytosol] + H+ [cytosol] + phosphate [cytosol]. L-alanylglycine transport via ABC system, encoded by SAG0331_RS117405 or (SAG0331_RS113675 or SAG0331_RS117415) or (SAG0331_RS117410 or SAG0331_RS113670) or (SAG0331_RS117425 or SAG0331_RS115695).
- L-alanyl-L-histidine [extracellular space] + ATP [cytosol] + H2O [cytosol] -> ADP [cytosol] + L-alanyl-L-histidine [cytosol] + H+ [cytosol] + phosphate [cytosol]. L-alanyl-L-histidine transport via ABC system, encoded by SAG0331_RS117405 or (SAG0331_RS113675 or SAG0331_RS117415) or (SAG0331_RS113670 or SAG0331_RS117410) or (SAG0331_RS115695 or SAG0331_RS117425).
- L-alanyl-L-leucine [extracellular space] + ATP [cytosol] + H2O [cytosol] -> ADP [cytosol] + L-alanyl-L-leucine [cytosol] + H+ [cytosol] + phosphate [cytosol]. L-alanyl-L-leucine transport via ABC system, encoded by SAG0331_RS117405 or (SAG0331_RS113675 or SAG0331_RS117415) or (SAG0331_RS113670 or SAG0331_RS117410) or (SAG0331_RS117425 or SAG0331_RS115695).
- L-alanyl-L-threonine [extracellular space] + ATP [cytosol] + H2O [cytosol] -> ADP [cytosol] + L-alanyl-L-threonine [cytosol] + H+ [cytosol] + phosphate [cytosol]. L-alanyl-L-threonine transport via ABC system, encoded by SAG0331_RS117405 or (SAG0331_RS113675 or SAG0331_RS117415) or (SAG0331_RS117410 or SAG0331_RS113670) or (SAG0331_RS117425 or SAG0331_RS115695).
- L-alanine [extracellular space] + H+ [extracellular space] <-> L-alanine [cytosol] + H+ [cytosol]. L-Alanine Reversible Transport via Proton Symport, no gene assigned.
- 4-Hydroxyalprazolam Glucuronide [extracellular space] + H+ [extracellular space] -> 4-Hydroxyalprazolam Glucuronide [cytosol] + H+ [cytosol]. Glucuronate transport in via proton symport 4-Hydroxyalprazolam Glucuronide, no gene assigned.
- 4-Hydroxyalprazolam [cytosol] -> 4-Hydroxyalprazolam [extracellular space]. beta-glucuronidase reaction product export 4-Hydroxyalprazolam, no gene assigned.
- Alpha-Hydroxyalprazolam Glucuronide [extracellular space] + H+ [extracellular space] -> Alpha-Hydroxyalprazolam Glucuronide [cytosol] + H+ [cytosol]. Glucuronate transport in via proton symport Alpha-Hydroxyalprazolam Glucuronide, no gene assigned.
- Alpha-Hydroxyalprazolam [cytosol] -> Alpha-Hydroxyalprazolam [extracellular space]. beta-glucuronidase reaction product export Alpha-Hydroxyalprazolam, no gene assigned.
- Desmethylalfentanil Glucuronide (AM14 Glucuronide) [extracellular space] + H+ [extracellular space] -> Desmethylalfentanil Glucuronide (AM14 Glucuronide) [cytosol] + H+ [cytosol]. Glucuronate transport in via proton symport Desmethylalfentanil Glucuronide (AM14 Glucuronide), no gene assigned.
- Desmethylalfentanil (AM14) [cytosol] -> Desmethylalfentanil (AM14) [extracellular space]. beta-glucuronidase reaction product export Desmethylalfentanil (AM14), no gene assigned.
- AM1c (cyclosporine) [cytosol] -> AM1c (cyclosporine) [extracellular space]. beta-glucuronidase reaction product export AM1c (cyclosporine), no gene assigned.
- AM1c-glucuronide (cyclosporine) [extracellular space] + H+ [extracellular space] -> AM1c-glucuronide (cyclosporine) [cytosol] + H+ [cytosol]. Glucuronate transport in via proton symport AM1c-glucuronide (cyclosporine), no gene assigned.
- N-(4-Hydroxyphenyl)Propanamide Glucuronide (AM5 Glucuronide) [extracellular space] + H+ [extracellular space] -> N-(4-Hydroxyphenyl)Propanamide Glucuronide (AM5 Glucuronide) [cytosol] + H+ [cytosol]. Glucuronate transport in via proton symport N-(4-Hydroxyphenyl)Propanamide Glucuronide (AM5 Glucuronide), no gene assigned.
- N-(4-Hydroxyphenyl)Propanamide (AM5) [cytosol] -> N-(4-Hydroxyphenyl)Propanamide (AM5) [extracellular space]. beta-glucuronidase reaction product export N-(4-Hydroxyphenyl)Propanamide (AM5), no gene assigned.
- Desmethylnoralfentanil Glucuronide (AM6 Glucuronide) [extracellular space] + H+ [extracellular space] -> Desmethylnoralfentanil Glucuronide (AM6 Glucuronide) [cytosol] + H+ [cytosol]. Glucuronate transport in via proton symport Desmethylnoralfentanil Glucuronide (AM6 Glucuronide), no gene assigned.
- Desmethylnoralfentanil (AM6) [cytosol] -> Desmethylnoralfentanil (AM6) [extracellular space]. beta-glucuronidase reaction product export Desmethylnoralfentanil (AM6), no gene assigned.
- Carboxylamiodarone Glucuronide (M19) [extracellular space] + H+ [extracellular space] -> Carboxylamiodarone Glucuronide (M19) [cytosol] + H+ [cytosol]. Glucuronate transport in via proton symport Carboxylamiodarone Glucuronide (M19), no gene assigned.
- Carboxylamiodarone (M12) [cytosol] -> Carboxylamiodarone (M12) [extracellular space]. beta-glucuronidase reaction product export Carboxylamiodarone (M12), no gene assigned.
- Amiodarone Glucuronide (M16) [extracellular space] + H+ [extracellular space] -> Amiodarone Glucuronide (M16) [cytosol] + H+ [cytosol]. Glucuronate transport in via proton symport Amiodarone Glucuronide (M16), no gene assigned.
- Amiodarone [cytosol] -> Amiodarone [extracellular space]. beta-glucuronidase reaction product export Amiodarone, no gene assigned.
- Amantadine M6 Glucuronide [extracellular space] + H+ [extracellular space] -> Amantadine M6 Glucuronide [cytosol] + H+ [cytosol]. Glucuronate transport in via proton symport Amantadine M6 Glucuronide, no gene assigned.
- Oxidation Product Of M3 M6 [cytosol] -> Oxidation Product Of M3 M6 [extracellular space]. beta-glucuronidase reaction product export Oxidation Product Of M3 M6, no gene assigned.
- 4-Aminobenzoylglycine Glucuronide [extracellular space] + H+ [extracellular space] -> 4-Aminobenzoylglycine Glucuronide [cytosol] + H+ [cytosol]. Glucuronate transport in via proton symport 4-Aminobenzoylglycine Glucuronide, no gene assigned.
- 4-Aminobenzoylglycine [cytosol] -> 4-Aminobenzoylglycine [extracellular space]. beta-glucuronidase reaction product export 4-Aminobenzoylglycine, no gene assigned.
- Arbutin [extracellular space] + Phosphoenolpyruvate [cytosol] -> Arbutin 6-phosphate [cytosol] + Pyruvate [cytosol]. arbutin transport via PEP:Pyr PTS, encoded by SAG0331_RS111285 and (SAG0331_RS111440 or SAG0331_RS117985) and (SAG0331_RS111440 or SAG0331_RS117985) and unknown gene and (SAG0331_RS117985 or SAG0331_RS111440).
- L-arabinose [extracellular space] + ATP [cytosol] + H2O [cytosol] -> ADP [cytosol] + L-arabinose [cytosol] + H+ [cytosol] + phosphate [cytosol]. L-arabinose transport via ABC system (EC 3.6.3.17), encoded by SAG0331_RS118690.
- L-arginine [extracellular space] + ATP [cytosol] + H2O [cytosol] -> ADP [cytosol] + L-arginine [cytosol] + H+ [cytosol] + phosphate [cytosol]. L-arginine transport via ABC system (EC 3.6.3.21), encoded by 1154922.3.608_30.peg.
- L-arginine [extracellular space] + Ornithine [cytosol] <-> L-arginine [cytosol] + Ornithine [extracellular space]. Y+Lat2 Utilized Transport, encoded by 1154922.3.823.peg or 1154922.3.865.peg.
- L-arginine [extracellular space] + H+ [extracellular space] -> L-arginine [cytosol] + H+ [cytosol]. L arginine transport in via proton symport, no gene assigned.
- Arsenobetaine [extracellular space] + ATP [cytosol] + H2O [cytosol] -> ADP [cytosol] + Arsenobetaine [cytosol] + H+ [cytosol] + phosphate [cytosol]. arsenobetaine transport in via ABC system, encoded by SAG0331_RS119060 and SAG0331_RS119065 and SAG0331_RS119065.
- L-asparagine [extracellular space] + H+ [extracellular space] <-> L-asparagine [cytosol] + H+ [cytosol]. L-asparagine reversible transport via proton symport, no gene assigned.
- L-aspartate [extracellular space] + H+ [extracellular space] <-> L-aspartate [cytosol] + H+ [cytosol]. L-aspartate reversible transport via proton symport, no gene assigned.
- atorvastatin-acid [cytosol] -> atorvastatin-acid [extracellular space]. beta-glucuronidase reaction product export atorvastatin-acid, no gene assigned.
- atorvastatin-acyl-glucuronide / G2 [extracellular space] + H+ [extracellular space] -> atorvastatin-acyl-glucuronide / G2 [cytosol] + H+ [cytosol]. Glucuronate transport in via proton symport atorvastatin-acyl-glucuronide / G2, no gene assigned.
- atorvastatin-ether-glucuronide -G1 [extracellular space] + H+ [extracellular space] -> atorvastatin-ether-glucuronide -G1 [cytosol] + H+ [cytosol]. Glucuronate transport in via proton symport atorvastatin-ether-glucuronide -G1, no gene assigned.
- atorvastatin-lactone-ether-glucuronide / G3 [extracellular space] + H+ [extracellular space] -> atorvastatin-lactone-ether-glucuronide / G3 [cytosol] + H+ [cytosol]. Glucuronate transport in via proton symport atorvastatin-lactone-ether-glucuronide / G3, no gene assigned.
- atorvastatin-lactone [cytosol] -> atorvastatin-lactone [extracellular space]. beta-glucuronidase reaction product export atorvastatin-lactone, no gene assigned.
- Bis-(P-Hydroxy-Phenyl)-Pyridyl-2-Methane Glucuronide [extracellular space] + H+ [extracellular space] -> Bis-(P-Hydroxy-Phenyl)-Pyridyl-2-Methane Glucuronide [cytosol] + H+ [cytosol]. Glucuronate transport in via proton symport Bis-(P-Hydroxy-Phenyl)-Pyridyl-2-Methane Glucuronide, no gene assigned.
- (Bis-(P-Hydroxyphenyl)-Pyridyl-2-Methane [cytosol] -> (Bis-(P-Hydroxyphenyl)-Pyridyl-2-Methane [extracellular space]. beta-glucuronidase reaction product export (Bis-(P-Hydroxyphenyl)-Pyridyl-2-Methane, no gene assigned.
- BILR 355 [cytosol] -> BILR 355 [extracellular space]. beta-glucuronidase reaction product export BILR 355, no gene assigned.
- BILR M10 [extracellular space] + H+ [extracellular space] -> BILR M10 [cytosol] + H+ [cytosol]. Glucuronate transport in via proton symport BILR M10, no gene assigned.
- BILR M12 [extracellular space] + H+ [extracellular space] -> BILR M12 [cytosol] + H+ [cytosol]. Glucuronate transport in via proton symport BILR M12, no gene assigned.
- BILR M14 [cytosol] -> BILR M14 [extracellular space]. beta-glucuronidase reaction product export BILR M14, no gene assigned.
- BILR M15 [extracellular space] + H+ [extracellular space] -> BILR M15 [cytosol] + H+ [cytosol]. Glucuronate transport in via proton symport BILR M15, no gene assigned.
- BILR M16 [extracellular space] + H+ [extracellular space] -> BILR M16 [cytosol] + H+ [cytosol]. Glucuronate transport in via proton symport BILR M16, no gene assigned.
- BILR M7 [cytosol] -> BILR M7 [extracellular space]. beta-glucuronidase reaction product export BILR M7, no gene assigned.
- Bosentan Glucuronide [extracellular space] + H+ [extracellular space] -> Bosentan Glucuronide [cytosol] + H+ [cytosol]. Glucuronate transport in via proton symport Bosentan Glucuronide, no gene assigned.
- Bosentan [cytosol] -> Bosentan [extracellular space]. beta-glucuronidase reaction product export Bosentan, no gene assigned.
- Benzoic Acid Glucuronide [extracellular space] + H+ [extracellular space] -> Benzoic Acid Glucuronide [cytosol] + H+ [cytosol]. Glucuronate transport in via proton symport Benzoic Acid Glucuronide, no gene assigned.
- benzoate [cytosol] -> benzoate [extracellular space]. beta-glucuronidase reaction product export Benzoate, no gene assigned.
- S-carboxy ibuprofen glucuronide [extracellular space] + H+ [extracellular space] -> S-carboxy ibuprofen glucuronide [cytosol] + H+ [cytosol]. Glucuronate transport in via proton symport (in),S-carboxy ibuprofen glucuronide, no gene assigned.
- S-carboxy ibuprofen [cytosol] -> S-carboxy ibuprofen [extracellular space]. beta-glucuronidase reaction product export,S-carboxy ibuprofen, no gene assigned.
- calcium(2+) [extracellular space] + H+ [cytosol] -> calcium(2+) [cytosol] + H+ [extracellular space]. Calcium transport via proton antiport, irreversible, no gene assigned.
- Carbamazepine Glucuronide [extracellular space] + H+ [extracellular space] -> Carbamazepine Glucuronide [cytosol] + H+ [cytosol]. Glucuronate transport in via proton symport Carbamazepine Glucuronide, no gene assigned.
- Carbamazepine [cytosol] -> Carbamazepine [extracellular space]. beta-glucuronidase reaction product export Carbamazepine, no gene assigned.
- ATP [cytosol] + Cadmium [cytosol] + H2O [cytosol] -> ADP [cytosol] + Cadmium [extracellular space] + H+ [cytosol] + phosphate [cytosol]. cadmium transport out via ABC system (EC 3.6.3.3, 3.6.3.46), encoded by SAG0331_RS112240 or SAG0331_RS112230 or SAG0331_RS112205.
- Cadmium [cytosol] + H+ [extracellular space] + potassium [extracellular space] <-> Cadmium [extracellular space] + H+ [cytosol] + potassium [cytosol]. cadmium transport out via antiport, reversible, encoded by SAG0331_RS0110320.
- potassium [extracellular space] <-> potassium [cytosol]. potassium transport via uniport reversible (facilitated diffusion), no gene assigned.
- H+ [extracellular space] + potassium [cytosol] -> H+ [cytosol] + potassium [extracellular space]. potassium proton antiporter irreversible, encoded by (SAG0331_RS113765 or SAG0331_RS113945) or (SAG0331_RS113950 or SAG0331_RS113760).
- H+ [extracellular space] + potassium [extracellular space] + Zinc [cytosol] <-> H+ [cytosol] + potassium [cytosol] + Zinc [extracellular space]. Zinc transport out via antiport, encoded by SAG0331_RS0110320.
- ATP [cytosol] + H2O [cytosol] + Zinc [extracellular space] -> ADP [cytosol] + H+ [cytosol] + phosphate [cytosol] + Zinc [cytosol]. zinc transport via ABC system (EC 3.6.3.5), encoded by SAG0331_RS117370 and unknown gene and SAG0331_RS117375.
- CD6168 Glucuronide [extracellular space] + H+ [extracellular space] -> CD6168 Glucuronide [cytosol] + H+ [cytosol]. Glucuronate transport in via proton symport CD6168 Glucuronide, no gene assigned.
- CD6168 [cytosol] -> CD6168 [extracellular space]. beta-glucuronidase reaction product export CD6168, no gene assigned.
- cellobiose [extracellular space] + Phosphoenolpyruvate [cytosol] -> 6-Phospho-beta-D-glucosyl-(1,4)-D-glucose [cytosol] + Pyruvate [cytosol]. cellobiose transport via PEPPyr PTS, encoded by (SAG0331_RS117765 and SAG0331_RS117755) or SAG0331_RS117760.
- ATP [cytosol] + L-cysteinylglycine [extracellular space] + H2O [cytosol] -> ADP [cytosol] + L-cysteinylglycine [cytosol] + H+ [cytosol] + phosphate [cytosol]. L-cysteinylglycine transport via ABC system, encoded by SAG0331_RS117405 or (SAG0331_RS113675 or SAG0331_RS117415) or (SAG0331_RS117410 or SAG0331_RS113670) or (SAG0331_RS117425 or SAG0331_RS115695).
- Chloramphenicol 3-Glucuronide [extracellular space] + H+ [extracellular space] -> Chloramphenicol 3-Glucuronide [cytosol] + H+ [cytosol]. Glucuronate transport in via proton symport Chloramphenicol 3-Glucuronide, no gene assigned.
- Chloramphenicol [cytosol] -> Chloramphenicol [extracellular space]. beta-glucuronidase reaction product export Chloramphenicol, no gene assigned.
- ATP [cytosol] + Choline [extracellular space] + H2O [cytosol] -> ADP [cytosol] + Choline [cytosol] + H+ [cytosol] + phosphate [cytosol]. choline transport via ABC system, encoded by SAG0331_RS117020 and SAG0331_RS117005 and SAG0331_RS117015 and SAG0331_RS117010.
- ATP [cytosol] + Choline sulfate [extracellular space] + H2O [cytosol] -> ADP [cytosol] + Choline sulfate [cytosol] + H+ [cytosol] + phosphate [cytosol]. Choline ABC transport, encoded by SAG0331_RS117020 and SAG0331_RS117005 and SAG0331_RS117015 and SAG0331_RS117010.
- Carboxycelecoxib Glucuronide [extracellular space] + H+ [extracellular space] -> Carboxycelecoxib Glucuronide [cytosol] + H+ [cytosol]. Glucuronate transport in via proton symport Carboxycelecoxib Glucuronide, no gene assigned.
- Carboxycelecoxib [cytosol] -> Carboxycelecoxib [extracellular space]. beta-glucuronidase reaction product export Carboxycelecoxib, no gene assigned.
- Celecoxib Glucuronide [extracellular space] + H+ [extracellular space] -> Celecoxib Glucuronide [cytosol] + H+ [cytosol]. Glucuronate transport in via proton symport Celecoxib Glucuronide, no gene assigned.
- Celecoxib [cytosol] -> Celecoxib [extracellular space]. beta-glucuronidase reaction product export Celecoxib, no gene assigned.
- Clopidogrel Carboxylic Acid [cytosol] -> Clopidogrel Carboxylic Acid [extracellular space]. beta-glucuronidase reaction product export Clopidogrel Carboxylic Acid, no gene assigned.
- Clopidogrel Acyl-Beta-D-Glucuronide [extracellular space] + H+ [extracellular space] -> Clopidogrel Acyl-Beta-D-Glucuronide [cytosol] + H+ [cytosol]. Glucuronate transport in via proton symport Clopidogrel Acyl-Beta-D-Glucuronide, no gene assigned.
- CO2 [extracellular space] <-> CO2 [cytosol]. CO2 Transporter via Diffusion, no gene assigned.
- Co2+ [cytosol] <-> Co2+ [extracellular space]. cobalt transport in/out via permease (no H+), encoded by SAG0331_RS119945 or SAG0331_RS111030 or SAG0331_RS114300.
- ATP [cytosol] + L-Carnitine [extracellular space] + H2O [cytosol] -> ADP [cytosol] + L-Carnitine [cytosol] + H+ [cytosol] + phosphate [cytosol]. L-carnitine transport via ABC system, encoded by SAG0331_RS117005 and SAG0331_RS117020 and SAG0331_RS117010 and SAG0331_RS117015.
- cerivastatin-M1 [cytosol] -> cerivastatin-M1 [extracellular space]. beta-glucuronidase reaction product export cerivastatin-M1, no gene assigned.
- cerivastatin-M23 [cytosol] -> cerivastatin-M23 [extracellular space]. beta-glucuronidase reaction product export cerivastatin-M23, no gene assigned.
- ATP [cytosol] + crotonobetaine [extracellular space] + H2O [cytosol] -> ADP [cytosol] + crotonobetaine [cytosol] + H+ [cytosol] + phosphate [cytosol]. Crotono-betaine ABC transport, encoded by SAG0331_RS119060 and SAG0331_RS119065 and SAG0331_RS119065.